AGORA2 Campylobacter jejuni subsp jejuni 04199: genome-scale metabolic model of Campylobacter jejuni subsp jejuni 04199 (version 2.01)
AGORA2 reconstructs the metabolism of human-associated microbes: drafts from KBase/ModelSEED refined with the DEMETER pipeline (Heinken et al. 2023, PMID 36658342).

The model has 1388 reactions, 1412 metabolites and 717 genes. Metabolites by compartment: cytosol 1186, extracellular space 113, periplasm 113.

Subsystems (reactions, genes):
- Transport, periplasmatic: 217, 0
- Glycerophospholipid metabolism: 136, 34
- Exchange/demand reaction: 129, 110
- Fatty acid synthesis: 109, 8
- Nucleotide interconversion: 54, 31
- Lipopolysaccharide biosynthesis: 30, 20
- Folate metabolism: 29, 23
- Arginine and proline metabolism: 27, 29
- Cell wall biosynthesis: 25, 31
- Xenobiotics metabolism: 25, 18
- Valine, leucine, and isoleucine metabolism: 24, 16
- Reactions with no subsystem: 23, 8
- Glycolysis/gluconeogenesis: 20, 23
- Methionine and cysteine metabolism: 19, 23
- Citric acid cycle: 19, 21
- Ubiquinone and other terpenoid-quinone biosynthesis: 19, 8
- Peptide metabolism: 18, 3
- Biotin metabolism: 17, 8
- Lysine metabolism: 17, 22
- Histidine metabolism: 15, 17
- Flavonoid, isoflavonoid, and polyphenol metabolism: 15, 10
- Pyruvate metabolism: 14, 20
- Terpenoid backbone biosynthesis: 14, 9
- Vitamin B6 metabolism: 13, 11
- Glycine, serine, alanine, and threonine metabolism: 13, 15
- Tryptophan metabolism: 13, 17
- CoA synthesis: 12, 11
- Aminosugar metabolism: 12, 19
- NAD metabolism: 12, 11
- Purine catabolism: 11, 7
- Miscellaneous: 11, 14
- Vitamin B12 metabolism: 11, 2
- Purine synthesis: 11, 15
- Vitamin B2 metabolism: 11, 9
- Phenylalanine metabolism: 11, 17
- Thiamine metabolism: 10, 14
- Alanine and aspartate metabolism: 10, 13
- Glutamate metabolism: 10, 12
- Pyrimidine catabolism: 9, 7
- Pyrimidine synthesis: 9, 12
- Beta-alanine metabolism: 8, 12
- Propanoate metabolism: 8, 13
- Pentose phosphate pathway: 8, 11
- Urea cycle: 8, 8
- Heme synthesis: 8, 8
- Tyrosine metabolism: 7, 15
- Pentose and glucuronate interconversions: 7, 10
- Glyoxylate and dicarboxylate metabolism: 7, 10
- Fructose and mannose metabolism: 6, 8
- Sulfur metabolism: 5, 9
- Nucleotide sugar metabolism: 5, 7
- Glutathione metabolism: 5, 4
- Drug metabolism: 5, 3
- Inositol phosphate metabolism: 5, 7
- Unassigned: 5, 4
- Zeatin biosynthesis: 4, 4
- N-glycan degradation: 4, 4
- Atrazine degradation: 4, 3
- Phenylpropanoid biosynthesis: 4, 2
- O-glycan degradation: 4, 1
- Vitamin A metabolism: 4, 5
- Fatty acid oxidation: 3, 6
- Galactose metabolism: 3, 10
- Tetrahydrobiopterin metabolism: 3, 2
- Cholesterol metabolism: 3, 2
- Methane metabolism: 3, 2
- Bile acid metabolism: 3, 1
- Geraniol degradation: 3, 4
- Fatty acid biosynthesis: 3, 1
- Others: 3, 4
- ROS detoxification: 3, 9
- Benzoate degradation: 2, 2
- Toluene degradation: 2, 2
- Aminobenzoate degradation: 2, 3
- Steroid metabolism: 2, 2
- Nucleotide salvage pathway: 2, 4
- Squalene and cholesterol synthesis: 2, 3
- tRNA Charging: 2, 3
- Taurine and hypotaurine metabolism: 2, 4
- Histone phosphorylation: 2, 4
- Limonene and pinene degradation: 2, 2
- Selenoamino acid metabolism: 2, 2
- Plant polysaccharide degradation: 1, 1
- Transport, extracellular: 1, 0
- C5-branched dibasic acid metabolism: 1, 2
- Nicotine degradation: 1, 1
- Naphthalene degradation: 1, 1
- Cyanoamino acid metabolism: 1, 2
- Oxidative phosphorylation: 1, 2
- Carbon fixation in photosynthetic organisms: 1, 1
- Starch and sucrose metabolism: 1, 3
- Isoquinoline alkaloid biosynthesis: 1, 1
- Bile acid synthesis: 1, 2